One subsystem of Lactobacillus curvatus JCM 1096 = DSM 20019 (Tjmoutinho/Lactobacillus), a genome-scale metabolic model of Latilactobacillus curvatus JCM 1096 = DSM 20019: 13 reactions and 14 genes.
The model file names no subsystems; reactions are grouped by the subsystem or pathway that their identifiers have in BiGG, VMH, KEGG or MetaCyc, so a group may be only a fragment of its pathway.

reaction | equation | compartment | EC | gene rule | PMID
CDP-3,6-dideoxy-D-glucose 2-epimerase | CDPparatose ⇌ CDPtyvelose | cytosol | 5.1.3.10 | 1293592_._5_._peg_._1623 | -
N-Acetyl-D-glucosamine-6-phosphate amidohydrolase | H2O + N-Acetyl-D-glucosamine 6-phosphate ⇌ Acetate + D-Glucosamine phosphate | cytosol | 3.5.1.25 | 1293592_._5_._peg_._1595 | -
D-glucosamine-6-phosphate aminohydrolase (ketol isomerizing) | H2O + D-Glucosamine phosphate → NH3 + D-fructose-6-phosphate | cytosol | 3.5.99.6 | 1293592_._5_._peg_._192 | -
D-Glucosamine 1-phosphate 1,6-phosphomutase | D-Glucosamine1-phosphate ⇌ D-Glucosamine phosphate | cytosol | 5.4.2.10 | 1293592_._5_._peg_._1074 or 1293592_._5_._peg_._1091 or 1293592_._5_._peg_._595 | -
UDP-N-acetylmuramate:NADP+ oxidoreductase | NADP + UDP-MurNAc ⇌ NADPH + H+ + UDP-N-acetylglucosamine enolpyruvate | cytosol | 1.1.1.158, 1.3.1.98 | 1293592_._5_._peg_._1165 | -
Phosphoenolpyruvate:UDP-N-acetyl-D-glucosamine 1-carboxyvinyl-transferase | UDP-N-acetylglucosamine + Phosphoenolpyruvate ⇌ Phosphate + UDP-N-acetylglucosamine enolpyruvate | cytosol | 2.5.1.7 | 1293592_._5_._peg_._120 or 1293592_._5_._peg_._968 | -
Acetyl-CoA:D-glucosamine-1-phosphate N-acetyltransferase | Acetyl-CoA + D-Glucosamine1-phosphate → CoA + H+ + N-Acetyl-D-glucosamine1-phosphate | cytosol | 2.3.1.157 | (1293592_._5_._peg_._1331 or 1293592_._5_._peg_._383) and (1293592_._5_._peg_._1331 or 1293592_._5_._peg_._383) | -
UTP:N-acetyl-alpha-D-glucosamine-1-phosphate uridylyltransferase | UTP + N-Acetyl-D-glucosamine1-phosphate ⇌ PPi + UDP-N-acetylglucosamine | cytosol | 2.7.7.23 | (1293592_._5_._peg_._1331 or 1293592_._5_._peg_._383) and (1293592_._5_._peg_._1331 or 1293592_._5_._peg_._383) | -
UDP-N-acetyl-D-glucosamine 2-epimerase | H2O + UDP-N-acetylglucosamine → UDP + N-Acetyl-D-mannosamine | cytosol | 3.2.1.183, 5.1.3.14 | 1293592_._5_._peg_._1623 | -
ATP:N-acyl-D-mannosamine 6-phosphotransferase | ATP + N-Acetyl-D-mannosamine ⇌ ADP + H+ + N-Acetylmannosamine 6-phosphate | cytosol | 2.7.1.60 | 1293592_._5_._peg_._1257 | -
UDP-N-acetyl-D-glucosamine 4-epimerase | UDP-N-acetylglucosamine ⇌ UDP-N-acetyl-D-galactosamine | cytosol | 5.1.3.2, 5.1.3.7 | 1293592_._5_._peg_._596 | -
UDP-N-acetyl-D-glucosamine 2-epimerase | UDP-N-acetylglucosamine ⇌ UDP-N-acetyl-D-mannosamine | cytosol | 5.1.3.14 | 1293592_._5_._peg_._1623 | -
ATP:D-galacturonate 1-phosphotransferase | ATP + D-Galacturonate ⇌ ADP + H+ + D-Galacturonate 1-phosphate | cytosol | 2.7.1.44 | 1293592_._5_._peg_._157 | -

Subsystem: Amino sugar and nucleotide sugar metabolism